One subsystem of AGORA2 Staphylococcus aureus M1068, a genome-scale metabolic model of Staphylococcus aureus M1068, version 2.01: 6 reactions and 6 genes.

reaction | equation | compartment | EC | gene rule | PMID
D-Fructose 1-Phosphate D-Glyceraldehyde-3-Phosphate-Lyase | D-Fructose 1-phosphate <=> Dihydroxyacetone phosphate + D-Glyceraldehyde | cytosol | 4.1.2.13 | WW1_RS14380 | -
Hexokinase (D-Mannose:ATP) | ATP + D-Mannose => ADP + H+ + D-Mannose 6-phosphate | cytosol | 2.7.1.1, 2.7.1.7 | - | -
Mannose-6-Phosphate Isomerase | D-Mannose 6-phosphate <=> D-Fructose 6-phosphate | cytosol | 5.3.1.8 | WW1_RS16920 or WW1_RS14470 | -
mannitol-1-phosphate 5-dehydrogenase | D-Mannitol 1-phosphate + NAD+ <=> D-Fructose 6-phosphate + H+ + NADH | cytosol | 1.1.1.17 | WW1_RS14525 | -
Phosphomannomutase | D-Mannose 1-phosphate <=> D-Mannose 6-phosphate | cytosol | 5.4.2.8 | WW1_RS16165 | -
Hexokinase (D-Fructose:ATP) | ATP + D-Fructose => ADP + D-Fructose 6-phosphate + H+ | cytosol | 2.7.1.1, 2.7.1.4 | WW1_RS13935 | -

Subsystem: Fructose and mannose metabolism